output (mishakula-group/BioEMMA_article): lipid IVA biosynthesis (P. putida)
Organism: an organism or community that the file does not name
6 reactions and 6 genes.

reaction | equation | compartment | EC | gene rule | PMID
(R)-3-Hydroxytetradecanoly-[acyl-carrier-protein]:UDP-N-acetyl-glucosamine 3-O-(3-hydroxytetradecanoyl)transferase | UDP-N-acetylglucosamine + HMA -> UDP-3-O-(beta-hydroxymyristoyl)-N-acetylglucosamine + ACP | cytosol | 2.3.1.129 | BJKHBEAE_01672 | -
UDP-3-O-[(3R)-3-hydroxymyristoyl]-N-acetylglucosamine amidohydrolase | H2O + UDP-3-O-(beta-hydroxymyristoyl)-N-acetylglucosamine <-> Acetate + UDP-3-O-(beta-hydroxymyristoyl)-D-glucosamine | cytosol | 3.5.1.108 | BJKHBEAE_01589 | -
(3R)-3-hydroxymyristoyl-[acyl-carrier protein]:UDP-3-O-[(3R)-3-hydroxymyristoyl]-alpha-D-glucosamine N-acetyltransferase | UDP-3-O-(beta-hydroxymyristoyl)-D-glucosamine + HMA -> H+ + UDP-2,3-bis(3-hydroxytetradecanoyl)glucosamine + ACP | cytosol | 2.3.1.191 | BJKHBEAE_01670 | -
UDP-2,3-bis[(3R)-3-hydroxymyristoyl]-alpha-D-glucosamine 2,3-bis[(3R)-3-hydroxymyristoyl]-beta-D-glucosaminyl 1-phosphate phosphohydrolase | H2O + UDP-2,3-bis(3-hydroxytetradecanoyl)glucosamine -> 2 H+ + UMP + Lipid X | cytosol | 3.6.1.54 | BJKHBEAE_03824 | -
UDP-2,3-bis(3-hydroxytetradecanoyl)glucosamine:2,3-bis-(3-hydroxytetradecanoyl)-alpha-D-glucosaminyl-1-phosphate 2,3-bis(3-hydroxytetradecanoyl)-glucosaminyltransferase | UDP-2,3-bis(3-hydroxytetradecanoyl)glucosamine + Lipid X <-> UDP + Lipid A disaccharide | cytosol | 2.4.1.182 | BJKHBEAE_01673 | -
ATP:2,3,2',3'-tetrakis(3-hydroxytetradecanoyl)-D-glucosaminyl-beta-D-1,6-glucosaminyl-alpha-phosphate 4-O'-phosphotransferase | ATP + Lipid A disaccharide -> H+ + ADP + Lipid IV(A) | cytosol | 2.7.1.130 | BJKHBEAE_00488 | -

Genes: BJKHBEAE_03824, BJKHBEAE_01589, BJKHBEAE_01673, BJKHBEAE_00488, BJKHBEAE_01670, BJKHBEAE_01672